One subsystem of Lactobacillus plantarum strain NAB1 (Tjmoutinho/Lactobacillus), a genome-scale metabolic model of Lactiplantibacillus plantarum: 107 reactions and 118 genes.
The model file names no subsystems; reactions are grouped by the subsystem or pathway that their identifiers have in BiGG, VMH, KEGG or MetaCyc, so a group may be only a fragment of its pathway.

1. hydrogenase (ubiquinone-8: 2 protons), EC 1.18.99.1
   2 H+ [cytosol] + H2 [cytosol] + Ubiquinone-8 [cytosol] -> 2 H+ [extracellular] + Ubiquinol-8 [cytosol]
   Genes: 1590_._226_._peg_._100

2. L-methionine R-oxide transport via ABC system
   H2O [cytosol] + ATP [cytosol] + L-methionine R-oxide [extracellular] -> ADP [cytosol] + Phosphate [cytosol] + H+ [cytosol] + L-methionine R-oxide [cytosol]
   Genes: (1590_._226_._peg_._1066 or 1590_._226_._peg_._1233 or 1590_._226_._peg_._972) and (1590_._226_._peg_._1067 or 1590_._226_._peg_._1232 or 1590_._226_._peg_._971)

3. Lead (Pb+2) ABC transporter
   H2O [cytosol] + ATP [cytosol] + Pb [cytosol] -> ADP [cytosol] + Phosphate [cytosol] + H+ [cytosol] + Pb [extracellular]
   Genes: 1590_._226_._peg_._1433 or 1590_._226_._peg_._3194 or 1590_._226_._peg_._3224

4. glycine transport in/out via proton symport, EC 2.A.3.1.-
   Glycine [extracellular] + H+ [extracellular] <-> Glycine [cytosol] + H+ [cytosol]
   Genes: 1590_._226_._peg_._154 or 1590_._226_._peg_._3204 or 1590_._226_._peg_._770

5. oligopeptide-transporting ATPase, EC 3.6.3.23, 3.A.1.5.-
   H2O [cytosol] + ATP [cytosol] + L-alanylglycine [extracellular] -> ADP [cytosol] + Phosphate [cytosol] + H+ [cytosol] + L-alanylglycine [cytosol]
   Genes: 1590_._226_._peg_._616 or 1590_._226_._peg_._614 or 1590_._226_._peg_._615 or (1590_._226_._peg_._1811 or 1590_._226_._peg_._2654 or 1590_._226_._peg_._2676 or 1590_._226_._peg_._2936 or 1590_._226_._peg_._508 or 1590_._226_._peg_._509 or 1590_._226_._peg_._564 or 1590_._226_._peg_._565 or 1590_._226_._peg_._612)

6. Dipeptide transport via ABC system (ala-thr), EC 3.A.1.5.-
   H2O [cytosol] + ATP [cytosol] + ala-L-Thr-L [extracellular] -> ADP [cytosol] + Phosphate [cytosol] + H+ [cytosol] + ala-L-Thr-L [cytosol]
   Genes: 1590_._226_._peg_._616 or 1590_._226_._peg_._614 or 1590_._226_._peg_._615 or (1590_._226_._peg_._1811 or 1590_._226_._peg_._2654 or 1590_._226_._peg_._2676 or 1590_._226_._peg_._2936 or 1590_._226_._peg_._508 or 1590_._226_._peg_._509 or 1590_._226_._peg_._564 or 1590_._226_._peg_._565 or 1590_._226_._peg_._612)

7. Dipeptide transport via ABC system (ala-glu), EC 3.A.1.5.-
   H2O [cytosol] + ATP [cytosol] + ala-L-glu-L [extracellular] -> ADP [cytosol] + Phosphate [cytosol] + H+ [cytosol] + ala-L-glu-L [cytosol]
   Genes: 1590_._226_._peg_._616 or 1590_._226_._peg_._614 or 1590_._226_._peg_._615 or (1590_._226_._peg_._1811 or 1590_._226_._peg_._2654 or 1590_._226_._peg_._2676 or 1590_._226_._peg_._2936 or 1590_._226_._peg_._508 or 1590_._226_._peg_._509 or 1590_._226_._peg_._564 or 1590_._226_._peg_._565 or 1590_._226_._peg_._612)

8. salicin transport via PEP:Pyr PTS
   Phosphoenolpyruvate [cytosol] + Salicin [extracellular] <-> Pyruvate [cytosol] + Salicin-6P [cytosol]
   Genes: (1590_._226_._peg_._1718 or 1590_._226_._peg_._3347 or 1590_._226_._peg_._3351) and (1590_._226_._peg_._1718 or 1590_._226_._peg_._3347 or 1590_._226_._peg_._3351) and (1590_._226_._peg_._1718 or 1590_._226_._peg_._3347 or 1590_._226_._peg_._3351 or 1590_._226_._peg_._894) and 1590_._226_._peg_._623

9. D-glucosamine transport via PEP:Pyr PTS
   Phosphoenolpyruvate [cytosol] + GLUM [extracellular] <-> Pyruvate [cytosol] + D-Glucosamine phosphate [cytosol]
   Genes: 1590_._226_._peg_._623

10. D-fructose transport via PEP:Pyr PTS
   Phosphoenolpyruvate [cytosol] + D-Fructose [extracellular] <-> Pyruvate [cytosol] + D-fructose-1-phosphate [cytosol]
   Genes: 1590_._226_._peg_._2232 and 1590_._226_._peg_._2232 and 1590_._226_._peg_._2232 and 1590_._226_._peg_._623

11. mannitol transport via PEP:Pyr PTS
   Phosphoenolpyruvate [cytosol] + D-Mannitol [extracellular] <-> Pyruvate [cytosol] + D-mannitol-1-phosphate [cytosol]
   Genes: 1590_._226_._peg_._535 and 1590_._226_._peg_._537 and 1590_._226_._peg_._537 and 1590_._226_._peg_._623

12. maltose transport via PEP:Pyr PTS
   Phosphoenolpyruvate [cytosol] + Maltose [extracellular] <-> Pyruvate [cytosol] + maltose-6-phosphate [cytosol]
   Genes: 1590_._226_._peg_._623

13. sucrose transport via PEP:Pyr PTS
   Phosphoenolpyruvate [cytosol] + Sucrose [extracellular] <-> Pyruvate [cytosol] + 6-Phosphosucrose [cytosol]
   Genes: (1590_._226_._peg_._2813 or 1590_._226_._peg_._3023) and (1590_._226_._peg_._2813 or 1590_._226_._peg_._3023) and 1590_._226_._peg_._623

14. Galactitol transport via PEP:Pyr PTS
   Phosphoenolpyruvate [cytosol] + Dulcose [extracellular] <-> Pyruvate [cytosol] + Galactitol 1-phosphate [cytosol]
   Genes: 1590_._226_._peg_._3368 and 1590_._226_._peg_._3369 and 1590_._226_._peg_._623

15. N-Acetyl-D-glucosamine transport via PEP:Pyr PTS
   Phosphoenolpyruvate [cytosol] + N-Acetyl-D-glucosamine [extracellular] <-> Pyruvate [cytosol] + N-Acetyl-D-glucosamine 6-phosphate [cytosol]
   Genes: (1590_._226_._peg_._1358 or 1590_._226_._peg_._158) and (1590_._226_._peg_._1358 or 1590_._226_._peg_._158) and 1590_._226_._peg_._623

16. arbutin transport via PEP:Pyr PTS
   Phosphoenolpyruvate [cytosol] + Ursin [extracellular] <-> Pyruvate [cytosol] + Arbutin-6P [cytosol]
   Genes: (1590_._226_._peg_._1718 or 1590_._226_._peg_._3347 or 1590_._226_._peg_._3351) and (1590_._226_._peg_._1718 or 1590_._226_._peg_._3347 or 1590_._226_._peg_._3351) and (1590_._226_._peg_._1718 or 1590_._226_._peg_._3347 or 1590_._226_._peg_._3351 or 1590_._226_._peg_._894) and 1590_._226_._peg_._623

17. D-sorbitol transport via PEP:Pyr PTS
   Phosphoenolpyruvate [cytosol] + Sorbitol [extracellular] <-> Pyruvate [cytosol] + Sorbitol 6-phosphate [cytosol]
   Genes: 1590_._226_._peg_._2705 and 1590_._226_._peg_._2707 and 1590_._226_._peg_._623

18. D-mannose transport via PEP:Pyr PTS
   Phosphoenolpyruvate [cytosol] + D-Mannose [extracellular] <-> Pyruvate [cytosol] + D-mannose-6-phosphate [cytosol]
   Genes: (1590_._226_._peg_._1999 or 1590_._226_._peg_._998) or ((1590_._226_._peg_._1995 or 1590_._226_._peg_._1996 or 1590_._226_._peg_._2001 or 1590_._226_._peg_._996) and (1590_._226_._peg_._1995 or 1590_._226_._peg_._1996 or 1590_._226_._peg_._2001 or 1590_._226_._peg_._996) and (1590_._226_._peg_._2000 or 1590_._226_._peg_._997) and 1590_._226_._peg_._623)

19. D-glucose transport via PEP:Pyr PTS
   D-Glucose [extracellular] + Phosphoenolpyruvate [cytosol] <-> Pyruvate [cytosol] + D-glucose-6-phosphate [cytosol]
   Genes: 1590_._226_._peg_._623

20. trehalose transport via PEP:Pyr PTS
   Phosphoenolpyruvate [cytosol] + TRHL [extracellular] <-> Pyruvate [cytosol] + Trehalose 6-phosphate [cytosol]
   Genes: (1590_._226_._peg_._2465 or 1590_._226_._peg_._2466 or 1590_._226_._peg_._2794) and (1590_._226_._peg_._2465 or 1590_._226_._peg_._2466 or 1590_._226_._peg_._2794) and 1590_._226_._peg_._623

21. cellobiose transport via PEP:Pyr PTS
   Phosphoenolpyruvate [cytosol] + CELB [extracellular] <-> Pyruvate [cytosol] + cellobiose 6-phoshate [cytosol]
   Genes: ((1590_._226_._peg_._1152 or 1590_._226_._peg_._893) and (1590_._226_._peg_._1396 or 1590_._226_._peg_._2449 or 1590_._226_._peg_._2483 or 1590_._226_._peg_._3124 or 1590_._226_._peg_._3341 or 1590_._226_._peg_._3578 or 1590_._226_._peg_._3581 or 1590_._226_._peg_._76 or 1590_._226_._peg_._895)) or (1590_._226_._peg_._1151 or 1590_._226_._peg_._1395 or 1590_._226_._peg_._894)

22. Cadmium-translocating P-type ATPase, EC 3.6.3.3, 3.6.3.46, 3.A.3.-.-
   H2O [cytosol] + ATP [cytosol] + Cd2+ [cytosol] -> ADP [cytosol] + Phosphate [cytosol] + H+ [cytosol] + Cd2+ [extracellular]
   Genes: 1590_._226_._peg_._1433 or 1590_._226_._peg_._3194 or 1590_._226_._peg_._3224

23. ATP phosphohydrolase (glycerol-3-phosphate-importing), EC 3.6.3.20, 7.6.2.j
   H2O [cytosol] + ATP [cytosol] + Glycerol-3-phosphate [extracellular] -> ADP [cytosol] + Phosphate [cytosol] + H+ [cytosol] + Glycerol-3-phosphate [cytosol]
   Genes: 1590_._226_._peg_._840 or 1590_._226_._peg_._839

24. H2Ot5
   H2O [cytosol] -> H2O [extracellular]

25. Na+/glutamate symport
   L-Glutamate [extracellular] + Na+ [extracellular] <-> L-Glutamate [cytosol] + Na+ [cytosol]
   Genes: 1590_._226_._peg_._2745

26. L-arabinose transport via proton symport
   H+ [extracellular] + L-Arabinose [extracellular] <-> H+ [cytosol] + L-Arabinose [cytosol]
   Genes: 1590_._226_._peg_._3379

27. oligopeptide-transporting ATPase, EC 3.6.3.23, 3.A.1.5.-
   H2O [cytosol] + ATP [cytosol] + Cys-Gly [extracellular] -> ADP [cytosol] + Phosphate [cytosol] + H+ [cytosol] + Cys-Gly [cytosol]
   Genes: 1590_._226_._peg_._616 or 1590_._226_._peg_._614 or 1590_._226_._peg_._615 or (1590_._226_._peg_._1811 or 1590_._226_._peg_._2654 or 1590_._226_._peg_._2676 or 1590_._226_._peg_._2936 or 1590_._226_._peg_._508 or 1590_._226_._peg_._509 or 1590_._226_._peg_._564 or 1590_._226_._peg_._565 or 1590_._226_._peg_._612)

28. D-gluconate transport via proton symport, reversible
   H+ [extracellular] + GLCN [extracellular] <-> H+ [cytosol] + GLCN [cytosol]
   Genes: 1590_._226_._peg_._600

29. Ammonia transport via diffusion
   NH3 [extracellular] <-> NH3 [cytosol]
   Genes: 1590_._226_._peg_._670

30. iron (II) transport via ABC system
   H2O [cytosol] + ATP [cytosol] + Fe2+ [extracellular] -> ADP [cytosol] + Phosphate [cytosol] + H+ [cytosol] + Fe2+ [cytosol]
   Genes: 1590_._226_._peg_._1441

31. oligopeptide-transporting ATPase, EC 3.6.3.23, 3.A.1.5.-
   H2O [cytosol] + ATP [cytosol] + Gly-Met [extracellular] -> ADP [cytosol] + Phosphate [cytosol] + H+ [cytosol] + Gly-Met [cytosol]
   Genes: 1590_._226_._peg_._616 or 1590_._226_._peg_._614 or 1590_._226_._peg_._615 or (1590_._226_._peg_._1811 or 1590_._226_._peg_._2654 or 1590_._226_._peg_._2676 or 1590_._226_._peg_._2936 or 1590_._226_._peg_._508 or 1590_._226_._peg_._509 or 1590_._226_._peg_._564 or 1590_._226_._peg_._565 or 1590_._226_._peg_._612)

32. phosphate-transporting ATPase, EC 3.6.3.27, 3.A.1.7.-, 7.3.2.1
   H2O [cytosol] + ATP [cytosol] + Phosphate [extracellular] <-> ADP [cytosol] + 2 Phosphate [cytosol] + H+ [cytosol]
   Genes: (1590_._226_._peg_._1849 or 1590_._226_._peg_._1850) and (1590_._226_._peg_._1853 or 1590_._226_._peg_._1863) and 1590_._226_._peg_._1851 and 1590_._226_._peg_._1852

33. nonpolar-amino-acid-transporting ATPase, EC 3.6.3.22
   H2O [cytosol] + ATP [cytosol] + L-Methionine [extracellular] -> ADP [cytosol] + Phosphate [cytosol] + L-Methionine [cytosol] + H+ [cytosol]
   Genes: (1590_._226_._peg_._1066 or 1590_._226_._peg_._1233 or 1590_._226_._peg_._972) and (1590_._226_._peg_._1067 or 1590_._226_._peg_._1232 or 1590_._226_._peg_._971)

34. cytochrome oxidase bo3 (ubiquinol-8: 2.5 protons)
   0.5 O2 [cytosol] + 2.5 H+ [cytosol] + Ubiquinol-8 [cytosol] -> H2O [cytosol] + 2.5 H+ [extracellular] + Ubiquinone-8 [cytosol]
   Genes: 1590_._226_._peg_._100 and 1590_._226_._peg_._99

35. Choline ABC transport
   H2O [cytosol] + ATP [cytosol] + Choline sulfate [extracellular] -> ADP [cytosol] + Phosphate [cytosol] + H+ [cytosol] + Choline sulfate [cytosol]
   Genes: 1590_._226_._peg_._1542

36. zinc transport via ABC system, EC 3.A.1.15.-, 7.2.2.s
   H2O [cytosol] + ATP [cytosol] + Zn2+ [extracellular] -> ADP [cytosol] + Phosphate [cytosol] + Zn2+ [cytosol] + H+ [cytosol]
   Genes: 1590_._226_._peg_._3556

37. choline transport via ABC system
   H2O [cytosol] + ATP [cytosol] + Choline [extracellular] -> ADP [cytosol] + Phosphate [cytosol] + H+ [cytosol] + Choline [cytosol]
   Genes: 1590_._226_._peg_._1542

38. oligopeptide-transporting ATPase, EC 3.6.3.23, 3.A.1.5.-
   H2O [cytosol] + ATP [cytosol] + ala-L-asp-L [extracellular] -> ADP [cytosol] + Phosphate [cytosol] + H+ [cytosol] + ala-L-asp-L [cytosol]
   Genes: 1590_._226_._peg_._616 or 1590_._226_._peg_._614 or 1590_._226_._peg_._615 or (1590_._226_._peg_._1811 or 1590_._226_._peg_._2654 or 1590_._226_._peg_._2676 or 1590_._226_._peg_._2936 or 1590_._226_._peg_._508 or 1590_._226_._peg_._509 or 1590_._226_._peg_._564 or 1590_._226_._peg_._565 or 1590_._226_._peg_._612)

39. Gly-Phe ABC transporters, EC 3.A.1.5.-
   H2O [cytosol] + ATP [cytosol] + Gly-Phe [extracellular] -> ADP [cytosol] + Phosphate [cytosol] + H+ [cytosol] + Gly-Phe [cytosol]
   Genes: 1590_._226_._peg_._616 or 1590_._226_._peg_._614 or 1590_._226_._peg_._615 or (1590_._226_._peg_._1811 or 1590_._226_._peg_._2654 or 1590_._226_._peg_._2676 or 1590_._226_._peg_._2936 or 1590_._226_._peg_._508 or 1590_._226_._peg_._509 or 1590_._226_._peg_._564 or 1590_._226_._peg_._565 or 1590_._226_._peg_._612)

40. D-serine transport via proton symport, EC 2.A.3.1.-
   H+ [extracellular] + D-Serine [extracellular] <-> H+ [cytosol] + D-Serine [cytosol]
   Genes: 1590_._226_._peg_._154 or 1590_._226_._peg_._3204 or 1590_._226_._peg_._770

41. SERt2, EC 2.A.42.-.-
   L-Serine [extracellular] + H+ [extracellular] <-> L-Serine [cytosol] + H+ [cytosol]
   Genes: (1590_._226_._peg_._154 or 1590_._226_._peg_._3204 or 1590_._226_._peg_._770) or 1590_._226_._peg_._477

42. D-xylose transport in via proton symport
   H+ [extracellular] + Xylose [extracellular] <-> H+ [cytosol] + Xylose [cytosol]
   Genes: 1590_._226_._peg_._3379 or (1590_._226_._peg_._1631 or 1590_._226_._peg_._653)

43. ferrichrome transport via ABC system
   H2O [cytosol] + ATP [cytosol] + Ferrichrome [extracellular] -> ADP [cytosol] + Phosphate [cytosol] + H+ [cytosol] + Ferrichrome [cytosol]
   Genes: 1590_._226_._peg_._3099

44. D-methionine transport via ABC system, EC 7.4.2.j
   H2O [cytosol] + ATP [cytosol] + D-Methionine [extracellular] -> ADP [cytosol] + Phosphate [cytosol] + H+ [cytosol] + D-Methionine [cytosol]
   Genes: (1590_._226_._peg_._1066 or 1590_._226_._peg_._1233 or 1590_._226_._peg_._972) and (1590_._226_._peg_._1067 or 1590_._226_._peg_._1232 or 1590_._226_._peg_._971)

45. Butyro-betaine ABC transport
   H2O [cytosol] + ATP [cytosol] + Butyro-betaine [extracellular] -> ADP [cytosol] + Phosphate [cytosol] + H+ [cytosol] + Butyro-betaine [cytosol]
   Genes: 1590_._226_._peg_._686 and 1590_._226_._peg_._686 and 1590_._226_._peg_._687

46. Gly-Cys ABC transporters, EC 3.A.1.5.-
   H2O [cytosol] + ATP [cytosol] + Gly-Cys [extracellular] -> ADP [cytosol] + Phosphate [cytosol] + H+ [cytosol] + Gly-Cys [cytosol]
   Genes: 1590_._226_._peg_._616 or 1590_._226_._peg_._614 or 1590_._226_._peg_._615 or (1590_._226_._peg_._1811 or 1590_._226_._peg_._2654 or 1590_._226_._peg_._2676 or 1590_._226_._peg_._2936 or 1590_._226_._peg_._508 or 1590_._226_._peg_._509 or 1590_._226_._peg_._564 or 1590_._226_._peg_._565 or 1590_._226_._peg_._612)

47. Xanthine ion-coupled transport, EC 2.A.40.-.-
   H+ [extracellular] + XAN [extracellular] <-> H+ [cytosol] + XAN [cytosol]
   Genes: 1590_._226_._peg_._308

48. oligopeptide-transporting ATPase, EC 3.6.3.23, 3.A.1.5.-
   H2O [cytosol] + ATP [cytosol] + Gly-Gln [extracellular] -> ADP [cytosol] + Phosphate [cytosol] + H+ [cytosol] + Gly-Gln [cytosol]
   Genes: 1590_._226_._peg_._616 or 1590_._226_._peg_._614 or 1590_._226_._peg_._615 or (1590_._226_._peg_._1811 or 1590_._226_._peg_._2654 or 1590_._226_._peg_._2676 or 1590_._226_._peg_._2936 or 1590_._226_._peg_._508 or 1590_._226_._peg_._509 or 1590_._226_._peg_._564 or 1590_._226_._peg_._565 or 1590_._226_._peg_._612)

49. allantoin transport in via proton symport
   H+ [extracellular] + Allantoin [extracellular] <-> H+ [cytosol] + Allantoin [cytosol]
   Genes: 1590_._226_._peg_._3233

50. riboflavin transport in via proton symport
   H+ [extracellular] + Riboflavin [extracellular] <-> H+ [cytosol] + Riboflavin [cytosol]
   Genes: 1590_._226_._peg_._2052

51. D-alanine transport via proton symport, EC 2.A.3.1.-
   H+ [extracellular] + D-Alanine [extracellular] <-> H+ [cytosol] + D-Alanine [cytosol]
   Genes: (1590_._226_._peg_._154 or 1590_._226_._peg_._3204 or 1590_._226_._peg_._770) or (1590_._226_._peg_._154 or 1590_._226_._peg_._3204 or 1590_._226_._peg_._770)

52. D-galactose transport in via proton symport
   H+ [extracellular] + Galactose [extracellular] <-> H+ [cytosol] + Galactose [cytosol]
   Genes: 1590_._226_._peg_._3379

53. cytosine transport in via proton symport
   H+ [extracellular] + Cytosine [extracellular] <-> H+ [cytosol] + Cytosine [cytosol]
   Genes: 1590_._226_._peg_._3233

54. Na+/malate symporter
   L-Malate [extracellular] + Na+ [extracellular] <-> L-Malate [cytosol] + Na+ [cytosol]
   Genes: 1590_._226_._peg_._2536 or 1590_._226_._peg_._2902

55. a-ketoglutarate/malate translocator, extracellular
   2-Oxoglutarate [cytosol] + L-Malate [extracellular] <-> 2-Oxoglutarate [extracellular] + L-Malate [cytosol]
   Genes: 1590_._226_._peg_._2548

56. Transport of a-ketoglutarate, extracellular, EC 2.A.1.6.-
   2-Oxoglutarate [extracellular] + H+ [extracellular] <-> 2-Oxoglutarate [cytosol] + H+ [cytosol]
   Genes: 1590_._226_._peg_._2536 or 1590_._226_._peg_._2902

57. Maltose permease MAL31, EC 2.A.56.-.-
   H+ [extracellular] + L-Malate [extracellular] <-> H+ [cytosol] + L-Malate [cytosol]
   Genes: 1590_._226_._peg_._2536 or 1590_._226_._peg_._2902

58. Thiamine transporter
   H+ [extracellular] + Thiamin [extracellular] <-> H+ [cytosol] + Thiamin [cytosol]
   Genes: 1590_._226_._peg_._3233

59. L-lactate reversible transport via proton symport
   H+ [extracellular] + L-Lactate [extracellular] <-> H+ [cytosol] + L-Lactate [cytosol]
   Genes: 1590_._226_._peg_._819

60. L-lysine reversible transport via proton symport
   L-Lysine [extracellular] + H+ [extracellular] <-> L-Lysine [cytosol] + H+ [cytosol]
   Genes: 1590_._226_._peg_._2612

61. Glycine betaine transport via ABC system, EC 3.A.1.12.-
   H2O [cytosol] + ATP [cytosol] + BET [extracellular] -> ADP [cytosol] + Phosphate [cytosol] + H+ [cytosol] + BET [cytosol]
   Genes: (1590_._226_._peg_._686 and 1590_._226_._peg_._686 and 1590_._226_._peg_._687) or 1590_._226_._peg_._687

62. Gly-Try ABC transporters, EC 3.A.1.5.-
   H2O [cytosol] + ATP [cytosol] + Gly-Tyr [extracellular] -> ADP [cytosol] + Phosphate [cytosol] + H+ [cytosol] + Gly-Tyr [cytosol]
   Genes: 1590_._226_._peg_._616 or 1590_._226_._peg_._614 or 1590_._226_._peg_._615 or (1590_._226_._peg_._1811 or 1590_._226_._peg_._2654 or 1590_._226_._peg_._2676 or 1590_._226_._peg_._2936 or 1590_._226_._peg_._508 or 1590_._226_._peg_._509 or 1590_._226_._peg_._564 or 1590_._226_._peg_._565 or 1590_._226_._peg_._612)

63. ATP phosphohydrolase (ferric-ion-transporting), EC 3.6.3.30, 7.2.2.e
   H2O [cytosol] + ATP [cytosol] + fe3 [extracellular] -> ADP [cytosol] + Phosphate [cytosol] + H+ [cytosol] + fe3 [cytosol]

64. Proton sodium antiport
   H+ [cytosol] + Na+ [extracellular] <-> H+ [extracellular] + Na+ [cytosol]
   Genes: (1590_._226_._peg_._2752 or 1590_._226_._peg_._3386 or 1590_._226_._peg_._3441) or (1590_._226_._peg_._1702 or 1590_._226_._peg_._1780 or 1590_._226_._peg_._223 or 1590_._226_._peg_._280) or (1590_._226_._peg_._1702 or 1590_._226_._peg_._1780 or 1590_._226_._peg_._223 or 1590_._226_._peg_._280)

65. manganese transport in via proton symport, EC 2.A.55.-.-
   Mn2+ [extracellular] + H+ [extracellular] -> Mn2+ [cytosol] + H+ [cytosol]
   Genes: 1590_._226_._peg_._1379 or 1590_._226_._peg_._2473 or 1590_._226_._peg_._640

66. cobalt transport in/out via permease (no H+)
   Co2+ [cytosol] <-> Co2+ [extracellular]
   Genes: 1590_._226_._peg_._1292

67. arsenobetaine transport in via ABC system
   H2O [cytosol] + ATP [cytosol] + ARSENOBETAINE [extracellular] -> ADP [cytosol] + Phosphate [cytosol] + H+ [cytosol] + ARSENOBETAINE [cytosol]
   Genes: 1590_._226_._peg_._686 and 1590_._226_._peg_._686 and 1590_._226_._peg_._687

68. L-methionine S-oxide transport via ABC system
   H2O [cytosol] + ATP [cytosol] + L-Methionine S-oxide [extracellular] -> ADP [cytosol] + Phosphate [cytosol] + H+ [cytosol] + L-Methionine S-oxide [cytosol]
   Genes: (1590_._226_._peg_._1066 or 1590_._226_._peg_._1233 or 1590_._226_._peg_._972) and (1590_._226_._peg_._1067 or 1590_._226_._peg_._1232 or 1590_._226_._peg_._971)

69. Mercury (Hg+2) ABC transporter
   H2O [cytosol] + ATP [cytosol] + Hg2+ [cytosol] -> ADP [cytosol] + Phosphate [cytosol] + H+ [cytosol] + Hg2+ [extracellular]
   Genes: 1590_._226_._peg_._1433 or 1590_._226_._peg_._3194 or 1590_._226_._peg_._3224

70. oligopeptide-transporting ATPase, EC 3.6.3.23, 3.A.1.5.-
   H2O [cytosol] + ATP [cytosol] + Ala-Leu [extracellular] -> ADP [cytosol] + Phosphate [cytosol] + H+ [cytosol] + Ala-Leu [cytosol]
   Genes: 1590_._226_._peg_._616 or 1590_._226_._peg_._614 or 1590_._226_._peg_._615 or (1590_._226_._peg_._1811 or 1590_._226_._peg_._2654 or 1590_._226_._peg_._2676 or 1590_._226_._peg_._2936 or 1590_._226_._peg_._508 or 1590_._226_._peg_._509 or 1590_._226_._peg_._564 or 1590_._226_._peg_._565 or 1590_._226_._peg_._612)

71. oligopeptide-transporting ATPase, EC 3.6.3.23
   H2O [cytosol] + ATP [cytosol] + gly-asp-L [extracellular] -> ADP [cytosol] + Phosphate [cytosol] + H+ [cytosol] + gly-asp-L [cytosol]
   Genes: 1590_._226_._peg_._616 or 1590_._226_._peg_._614 or 1590_._226_._peg_._615 or (1590_._226_._peg_._1811 or 1590_._226_._peg_._2654 or 1590_._226_._peg_._2676 or 1590_._226_._peg_._2936 or 1590_._226_._peg_._508 or 1590_._226_._peg_._509 or 1590_._226_._peg_._564 or 1590_._226_._peg_._565 or 1590_._226_._peg_._612)

72. cytochrome oxidase bd (menaquinol-8: 2 protons)
   0.5 O2 [cytosol] + 2 H+ [cytosol] + Menaquinol 8 [cytosol] -> H2O [cytosol] + 2 H+ [extracellular] + Menaquinone 8 [cytosol]
   Genes: 1590_._226_._peg_._100 or 1590_._226_._peg_._99

73. monosaccharide-transporting ATPase, EC 3.6.3.17
   H2O [cytosol] + ATP [cytosol] + D-Ribose [extracellular] -> ADP [cytosol] + Phosphate [cytosol] + H+ [cytosol] + D-Ribose [cytosol]
   Genes: 1590_._226_._peg_._2701

74. Hypoxanthine ion-coupled transport
   H+ [extracellular] + HYXN [extracellular] <-> H+ [cytosol] + HYXN [cytosol]
   Genes: 1590_._226_._peg_._1749 or 1590_._226_._peg_._310

75. Crotono-betaine ABC transport
   H2O [cytosol] + ATP [cytosol] + crotonobetaine [extracellular] -> ADP [cytosol] + Phosphate [cytosol] + H+ [cytosol] + crotonobetaine [cytosol]
   Genes: 1590_._226_._peg_._686 and 1590_._226_._peg_._686 and 1590_._226_._peg_._687

76. Dipeptide transport via ABC system (gly-pro-L), EC 3.A.1.5.-
   H2O [cytosol] + ATP [cytosol] + gly-pro-L [extracellular] -> ADP [cytosol] + Phosphate [cytosol] + H+ [cytosol] + gly-pro-L [cytosol]
   Genes: 1590_._226_._peg_._616 or 1590_._226_._peg_._614 or 1590_._226_._peg_._615 or (1590_._226_._peg_._1811 or 1590_._226_._peg_._2654 or 1590_._226_._peg_._2676 or 1590_._226_._peg_._2936 or 1590_._226_._peg_._508 or 1590_._226_._peg_._509 or 1590_._226_._peg_._564 or 1590_._226_._peg_._565 or 1590_._226_._peg_._612)

77. Gly-Leu ABC transporters, EC 3.A.1.5.-
   H2O [cytosol] + ATP [cytosol] + Gly-Leu [extracellular] -> ADP [cytosol] + Phosphate [cytosol] + H+ [cytosol] + Gly-Leu [cytosol]
   Genes: 1590_._226_._peg_._616 or 1590_._226_._peg_._614 or 1590_._226_._peg_._615 or (1590_._226_._peg_._1811 or 1590_._226_._peg_._2654 or 1590_._226_._peg_._2676 or 1590_._226_._peg_._2936 or 1590_._226_._peg_._508 or 1590_._226_._peg_._509 or 1590_._226_._peg_._564 or 1590_._226_._peg_._565 or 1590_._226_._peg_._612)

78. Biotin ABC transporter
   H2O [cytosol] + ATP [cytosol] + BIOT [extracellular] -> ADP [cytosol] + Phosphate [cytosol] + H+ [cytosol] + BIOT [cytosol]
   Genes: 1590_._226_._peg_._659

79. ABC-type manganese permease complex, EC 3.6.3.35, 3.A.1.15.-, 7.2.2.c
   H2O [cytosol] + ATP [cytosol] + Mn2+ [extracellular] -> ADP [cytosol] + Phosphate [cytosol] + Mn2+ [cytosol] + H+ [cytosol]
   Genes: 1590_._226_._peg_._2539 and 1590_._226_._peg_._2540 and 1590_._226_._peg_._2541

80. O2 transport via diffusion
   O2 [extracellular] <-> O2 [cytosol]

81. Dipeptide transport via ABC system (gly-glu)
   H2O [cytosol] + ATP [cytosol] + gly-glu-L [extracellular] -> ADP [cytosol] + Phosphate [cytosol] + H+ [cytosol] + gly-glu-L [cytosol]
   Genes: 1590_._226_._peg_._616 or 1590_._226_._peg_._614 or 1590_._226_._peg_._615 or (1590_._226_._peg_._1811 or 1590_._226_._peg_._2654 or 1590_._226_._peg_._2676 or 1590_._226_._peg_._2936 or 1590_._226_._peg_._508 or 1590_._226_._peg_._509 or 1590_._226_._peg_._564 or 1590_._226_._peg_._565 or 1590_._226_._peg_._612)

82. oligopeptide-transporting ATPase, EC 3.6.3.23, 3.A.1.5.-
   H2O [cytosol] + ATP [cytosol] + Ala-Gln [extracellular] -> ADP [cytosol] + Phosphate [cytosol] + H+ [cytosol] + Ala-Gln [cytosol]
   Genes: 1590_._226_._peg_._616 or 1590_._226_._peg_._614 or 1590_._226_._peg_._615 or (1590_._226_._peg_._1811 or 1590_._226_._peg_._2654 or 1590_._226_._peg_._2676 or 1590_._226_._peg_._2936 or 1590_._226_._peg_._508 or 1590_._226_._peg_._509 or 1590_._226_._peg_._564 or 1590_._226_._peg_._565 or 1590_._226_._peg_._612)

83. Uracil permease, EC 2.A.40.-.-
   H+ [extracellular] + Uracil [extracellular] <-> H+ [cytosol] + Uracil [cytosol]
   Genes: 1590_._226_._peg_._3233 or 1590_._226_._peg_._1214

84. ATP phosphohydrolase (polar-amino-acid-importing), EC 3.6.3.21, 7.4.2.1
   H2O [cytosol] + ATP [cytosol] + L-Glutamine [extracellular] -> ADP [cytosol] + Phosphate [cytosol] + L-Glutamine [cytosol] + H+ [cytosol]
   Genes: 1590_._226_._peg_._1724

85. Dipeptide transport via ABC system (met-ala), EC 3.A.1.5.-
   H2O [cytosol] + ATP [cytosol] + met-L-ala-L [extracellular] -> ADP [cytosol] + Phosphate [cytosol] + H+ [cytosol] + met-L-ala-L [cytosol]
   Genes: 1590_._226_._peg_._616 or 1590_._226_._peg_._614 or 1590_._226_._peg_._615 or (1590_._226_._peg_._1811 or 1590_._226_._peg_._2654 or 1590_._226_._peg_._2676 or 1590_._226_._peg_._2936 or 1590_._226_._peg_._508 or 1590_._226_._peg_._509 or 1590_._226_._peg_._564 or 1590_._226_._peg_._565 or 1590_._226_._peg_._612)

86. Dipeptide transport via ABC system (gly-asn), EC 3.A.1.5.-
   H2O [cytosol] + ATP [cytosol] + gly-asn-L [extracellular] -> ADP [cytosol] + Phosphate [cytosol] + H+ [cytosol] + gly-asn-L [cytosol]
   Genes: 1590_._226_._peg_._616 or 1590_._226_._peg_._614 or 1590_._226_._peg_._615 or (1590_._226_._peg_._1811 or 1590_._226_._peg_._2654 or 1590_._226_._peg_._2676 or 1590_._226_._peg_._2936 or 1590_._226_._peg_._508 or 1590_._226_._peg_._509 or 1590_._226_._peg_._564 or 1590_._226_._peg_._565 or 1590_._226_._peg_._612)

87. Potassium uptake, EC 1.A.1.-.-
   K+ [extracellular] <-> K+ [cytosol]
   Genes: 1590_._226_._peg_._750

88. oligopeptide-transporting ATPase, EC 3.6.3.23, 3.A.1.5.-
   H2O [cytosol] + ATP [cytosol] + Ala-His [extracellular] -> ADP [cytosol] + Phosphate [cytosol] + H+ [cytosol] + Ala-His [cytosol]
   Genes: 1590_._226_._peg_._616 or 1590_._226_._peg_._614 or 1590_._226_._peg_._615 or (1590_._226_._peg_._1811 or 1590_._226_._peg_._2654 or 1590_._226_._peg_._2676 or 1590_._226_._peg_._2936 or 1590_._226_._peg_._508 or 1590_._226_._peg_._509 or 1590_._226_._peg_._564 or 1590_._226_._peg_._565 or 1590_._226_._peg_._612)

89. thiamine transport via ABC system, EC 7.6.2.p
   H2O [cytosol] + ATP [cytosol] + Thiamin [extracellular] -> ADP [cytosol] + Phosphate [cytosol] + H+ [cytosol] + Thiamin [cytosol]
   Genes: 1590_._226_._peg_._548 and 1590_._226_._peg_._549

90. CO2 transporter via diffusion
   CO2 [extracellular] <-> CO2 [cytosol]

91. Pantothenate sodium symporter
   PAN [extracellular] + Na+ [extracellular] -> PAN [cytosol] + Na+ [cytosol]

92. Menaquinone transport
   Menaquinone 7 [extracellular] -> Menaquinone 7 [cytosol]

93. chlorideion transport out via diffusion
   Cl- [extracellular] -> Cl- [cytosol]

94. Heme transport via ABC system
   H2O [cytosol] + ATP [cytosol] + Heme [extracellular] -> ADP [cytosol] + Phosphate [cytosol] + Heme [cytosol] + H+ [cytosol]

95. NMN permease
   Nicotinamide ribonucleotide [extracellular] -> Nicotinamide ribonucleotide [cytosol]

96. folate transport via proton simport
   H+ [extracellular] + Folate [extracellular] -> H+ [cytosol] + Folate [cytosol]

97. Octadecanoate transport via proton symport
   H+ [extracellular] + ocdca [extracellular] -> H+ [cytosol] + ocdca [cytosol]

98. calcium transport in/out via proton antiporter, EC 2.A.19.-.-
   Ca2+ [extracellular] + H+ [cytosol] -> Ca2+ [cytosol] + H+ [extracellular]

99. spermidine transport via ABC system, EC 3.6.3.31
   H2O [cytosol] + ATP [cytosol] + Spermidine [extracellular] -> ADP [cytosol] + Phosphate [cytosol] + H+ [cytosol] + Spermidine [cytosol]

100. sulfate transport in via proton symport, EC 2.A.53.-.-
   Sulfate [extracellular] + H+ [extracellular] -> Sulfate [cytosol] + H+ [cytosol]

101. nonpolar-amino-acid-transporting ATPase, EC 3.6.3.22
   H2O [cytosol] + ATP [cytosol] + L-Isoleucine [extracellular] -> ADP [cytosol] + Phosphate [cytosol] + H+ [cytosol] + L-Isoleucine [cytosol]

102. nonpolar-amino-acid-transporting ATPase, EC 3.6.3.22
   H2O [cytosol] + ATP [cytosol] + L-Valine [extracellular] -> ADP [cytosol] + Phosphate [cytosol] + H+ [cytosol] + L-Valine [cytosol]

103. ATP-dependent permease AUS1
   Lanosterol [extracellular] -> Lanosterol [cytosol]

104. Copper transport via ABC system
   H2O [cytosol] + ATP [cytosol] + Cu2+ [extracellular] -> ADP [cytosol] + Phosphate [cytosol] + Cu2+ [cytosol] + H+ [cytosol]
   Genes: 1590_._226_._peg_._1433 or 1590_._226_._peg_._3194 or 1590_._226_._peg_._3224

105. Copper-transporting ATPase, EC 3.6.3.-, 3.6.3.4, 3.A.3.-.-
   H2O [cytosol] + ATP [cytosol] + Cu2+ [cytosol] -> ADP [cytosol] + Phosphate [cytosol] + Cu2+ [extracellular] + H+ [cytosol]
   Genes: 1590_._226_._peg_._1433 or 1590_._226_._peg_._3194 or 1590_._226_._peg_._3224

106. Mg2+-importing ATPase, EC 3.6.3.2, 7.2.2.m
   H2O [cytosol] + ATP [cytosol] + Mg [extracellular] -> ADP [cytosol] + Phosphate [cytosol] + H+ [cytosol] + Mg [cytosol]

107. magnesium transport in/out via permease (no H+), EC 1.A.35.-.-
   Mg [cytosol] <-> Mg [extracellular]
   Genes: 1590_._226_._peg_._1292

Genes: 1590_._226_._peg_._100, 1590_._226_._peg_._1066, 1590_._226_._peg_._1233, 1590_._226_._peg_._972, 1590_._226_._peg_._1067, 1590_._226_._peg_._1232, 1590_._226_._peg_._971, 1590_._226_._peg_._1433, 1590_._226_._peg_._3194, 1590_._226_._peg_._3224, 1590_._226_._peg_._154, 1590_._226_._peg_._3204, 1590_._226_._peg_._770, 1590_._226_._peg_._616, 1590_._226_._peg_._614, 1590_._226_._peg_._615, 1590_._226_._peg_._1811, 1590_._226_._peg_._2654, 1590_._226_._peg_._2676, 1590_._226_._peg_._2936, 1590_._226_._peg_._508, 1590_._226_._peg_._509, 1590_._226_._peg_._564, 1590_._226_._peg_._565, 1590_._226_._peg_._612, 1590_._226_._peg_._1718, 1590_._226_._peg_._3347, 1590_._226_._peg_._3351, 1590_._226_._peg_._894, 1590_._226_._peg_._623, 1590_._226_._peg_._2232, 1590_._226_._peg_._840, 1590_._226_._peg_._839, 1590_._226_._peg_._2745, 1590_._226_._peg_._3379, 1590_._226_._peg_._535, 1590_._226_._peg_._537, 1590_._226_._peg_._600, 1590_._226_._peg_._670, 1590_._226_._peg_._1441, 1590_._226_._peg_._1849, 1590_._226_._peg_._1850, 1590_._226_._peg_._1853, 1590_._226_._peg_._1863, 1590_._226_._peg_._1851, 1590_._226_._peg_._1852, 1590_._226_._peg_._99, 1590_._226_._peg_._1542, 1590_._226_._peg_._3556, 1590_._226_._peg_._2813, 1590_._226_._peg_._3023, 1590_._226_._peg_._3368, 1590_._226_._peg_._3369, 1590_._226_._peg_._477, 1590_._226_._peg_._1631, 1590_._226_._peg_._653, 1590_._226_._peg_._3099, 1590_._226_._peg_._1358, 1590_._226_._peg_._158, 1590_._226_._peg_._686, 1590_._226_._peg_._687, 1590_._226_._peg_._308, 1590_._226_._peg_._3233, 1590_._226_._peg_._2052, 1590_._226_._peg_._2705, 1590_._226_._peg_._2707, 1590_._226_._peg_._2548, 1590_._226_._peg_._2536, 1590_._226_._peg_._2902, 1590_._226_._peg_._1999, 1590_._226_._peg_._998, 1590_._226_._peg_._1995, 1590_._226_._peg_._1996, 1590_._226_._peg_._2001, 1590_._226_._peg_._996, 1590_._226_._peg_._2000, 1590_._226_._peg_._997, 1590_._226_._peg_._819, 1590_._226_._peg_._2612, 1590_._226_._peg_._2752, 1590_._226_._peg_._3386, 1590_._226_._peg_._3441, 1590_._226_._peg_._1702, 1590_._226_._peg_._1780, 1590_._226_._peg_._223, 1590_._226_._peg_._280, 1590_._226_._peg_._1379, 1590_._226_._peg_._2473, 1590_._226_._peg_._640, 1590_._226_._peg_._1292, 1590_._226_._peg_._2465, 1590_._226_._peg_._2466, 1590_._226_._peg_._2794, 1590_._226_._peg_._2701, 1590_._226_._peg_._1749, 1590_._226_._peg_._310, 1590_._226_._peg_._659, 1590_._226_._peg_._2539, 1590_._226_._peg_._2540, 1590_._226_._peg_._2541, 1590_._226_._peg_._1214, 1590_._226_._peg_._1724, 1590_._226_._peg_._750, 1590_._226_._peg_._548, 1590_._226_._peg_._549, 1590_._226_._peg_._1152, 1590_._226_._peg_._893, 1590_._226_._peg_._1396, 1590_._226_._peg_._2449, 1590_._226_._peg_._2483, 1590_._226_._peg_._3124, 1590_._226_._peg_._3341, 1590_._226_._peg_._3578, 1590_._226_._peg_._3581, 1590_._226_._peg_._76, 1590_._226_._peg_._895, 1590_._226_._peg_._1151, 1590_._226_._peg_._1395

Subsystem: Transport